MJR8396C (wtscott31/megasphaera-mjr8396c-gem): inosine 5'-phosphate degradation
Organism: an organism or community that the file does not name
13 reactions and 4 genes.

reaction | equation | compartment | EC | gene rule | PMID
IMP:NAD+ oxidoreductase | H2O + NAD + IMP <-> H+ + NADH + XMP | cytosol | 1.1.1.205 | KQ958179_1_21 | -
Adenosine:phosphate alpha-D-ribosyltransferase | Phosphate + Adenosine <-> Ribose 1-phosphate + Adenine | cytosol | 2.4.2.1 | KQ958202_1_50 or KQ958207_1_40 | -
Deoxyadenosine:orthophosphate ribosyltransferase | Phosphate + Deoxyadenosine <-> Adenine + deoxyribose-1-phosphate | cytosol | 2.4.2.1 | KQ958202_1_50 or KQ958207_1_40 | -
Deoxyguanosine:orthophosphate ribosyltransferase | Phosphate + Deoxyguanosine <-> deoxyribose-1-phosphate + Guanine | cytosol | 2.4.2.2, 2.4.2.4 | KQ958159_1_6 or KQ958202_1_50 or KQ958207_1_40 | -
guanosine:phosphate alpha-D-ribosyltransferase | Phosphate + Guanosine <-> Ribose 1-phosphate + Guanine | cytosol | 2.4.2.1 | KQ958202_1_50 or KQ958207_1_40 | -
inosine:phosphate alpha-D-ribosyltransferase | Phosphate + Inosine <-> Ribose 1-phosphate + HYXN | cytosol | 2.4.2.1 | KQ958202_1_50 or KQ958207_1_40 | -
Deoxyinosine:orthophosphate ribosyltransferase | Phosphate + Deoxyinosine <-> HYXN + deoxyribose-1-phosphate | cytosol | 2.4.2.2, 2.4.2.4 | KQ958159_1_6 or KQ958202_1_50 or KQ958207_1_40 | -
deoxyuridine:orthophosphate 2-deoxy-D-ribosyltransferase | Phosphate + Deoxyuridine <-> Uracil + deoxyribose-1-phosphate | cytosol | 2.4.2.2, 2.4.2.4 | KQ958159_1_6 or KQ958202_1_50 or KQ958207_1_40 | -
purine-nucleoside:phosphate ribosyltransferase | Phosphate + Nebularine <-> Ribose 1-phosphate + Purine | cytosol | 2.4.2.1 | KQ958202_1_50 or KQ958207_1_40 | -
N-Ribosylnicotinamide:orthophosphate ribosyltransferase | Phosphate + N-Ribosylnicotinamide -> H+ + Ribose 1-phosphate + Nicotinamide | cytosol | 2.4.2.1 | KQ958202_1_50 or KQ958207_1_40 | -
Nicotinate D-ribonucleoside:orthophosphate ribosyltransferase | Phosphate + Nicotinate D-ribonucleoside -> H+ + Ribose 1-phosphate + Niacin | cytosol | 2.4.2.1 | KQ958202_1_50 or KQ958207_1_40 | -
Xanthosine:orthophosphate ribosyltransferase | Phosphate + Xanthosine -> Ribose 1-phosphate + XAN | cytosol | 2.4.2.1 | KQ958202_1_50 or KQ958207_1_40 | -
6-thioinosine 5'-monophosphate:NAD+ oxidoreductase | H2O + NAD + 6-Thioinosine 5'-monophosphate <-> H+ + NADH + 6-Thioxanthine 5'-monophosphate | cytosol | 1.1.1.205 | KQ958179_1_21 | -

Genes: KQ958179_1_21, KQ958202_1_50, KQ958207_1_40, KQ958159_1_6